S13_minglc_871_04-11-2021 (andreas-wagner-uzh/community-assembly-2022): Cyanoamino acid metabolism
Organism: an organism or community that the file does not name
3 reactions.
The model file names no subsystems; reactions are grouped by the subsystem or pathway that their identifiers have in BiGG, VMH, KEGG or MetaCyc, so a group may be only a fragment of its pathway.

reaction | equation | compartment | EC | gene rule | PMID
rxn01206 | NH3 + H+ + HCN + 4-Oxobutanoate <=> H2O + 4-Amino-4-cyanobutanoic acid | cytosol | - | - | -
L-tyrosine,NADPH:oxygen oxidoreductase (N-hydroxylating) | N,N-Dihydroxy-L-tyrosine => H2O + CO2 + (Z)-4-Hydroxyphenylacetaldehyde-oxime | cytosol | - | - | -
4-hydroxyphenylacetaldehyde oxime, NADPH2:oxygen oxidoreductase | NADPH + O2 + H+ + (Z)-4-Hydroxyphenylacetaldehyde-oxime => 2 H2O + NADP + (S)-4-Hydroxymandelonitrile | cytosol | - | - | -